Published model iMM1415: NAD Metabolism
Organism: Mus musculus
16 reactions and 11 genes.
The model file names no subsystems; reactions are grouped by the subsystem or pathway that their identifiers have in BiGG, VMH, KEGG or MetaCyc, so a group may be only a fragment of its pathway.

reaction | equation | compartment | EC | gene rule | PMID
Deamino-NAD+ nucleotidohydrolase | Deamino-NAD+ + H2O => AMP C10H12N5O7P + 2 H+ + Nicotinate D-ribonucleotide | cytosol | 3.6.1.22, 3.6.1.9 | Enpp1 or Enpp3 or Enpp2 | -
5'-nucleotidase | H2O + Nicotinate D-ribonucleotide => Nicotinate D-ribonucleoside + Phosphate | cytosol | 3.1.3.-, 3.1.3.5 | Nt5c2 | -
Nicotinate D-ribonucleotide synthase (ATP) | ATP C10H12N5O13P3 + Nicotinate D-ribonucleoside => ADP C10H12N5O10P2 + H+ + Nicotinate D-ribonucleotide | cytosol | 2.7.1.173 | - | -
NAD nucleosidase,extracellular | H2O + Nicotinamide adenine dinucleotide => ADPribose C15H21N5O14P2 + H+ + Nicotinamide | extracellular | 3.2.2.5, 3.2.2.6, 3.5.1.- | Cd38 | -
NADP nucleosidase | H2O + Nicotinamide adenine dinucleotide phosphate => ADPribose 2'-phosphate + H+ + Nicotinamide | cytosol | 3.2.2.6 | - | -
NMN synthetase | H+ + Nicotinamide + 5-Phospho-alpha-D-ribose 1-diphosphate => NMN C11H14N2O8P + Diphosphate | cytosol | 2.4.2.12 | - | -
Nicotinamide N methyltransferase | S-Adenosyl-L-methionine + Nicotinamide => 1 Methylnicotinamide C7H9N2O + S-Adenosyl-L-homocysteine | cytosol | 2.1.1.1 | Nnmt | -
Purine nucleoside phosphorylase | Phosphate + N Ribosylnicotinamide C11H15N2O5 <=> H+ + Nicotinamide + Alpha-D-Ribose 1-phosphate | cytosol | 2.4.2, 2.4.2.1 | Pnp2 | -
Nucleotide phosphatase | H+ + Nicotinate + Alpha-D-Ribose 1-phosphate => Nicotinate D-ribonucleoside + Phosphate | cytosol | 2.4.2.1 | Pnp2 | -
NADP nucleosidase,extracellular | H2O + Nicotinamide adenine dinucleotide phosphate => ADPribose 2'-phosphate + H+ + Nicotinamide | extracellular | 3.2.2.6 | Cd38 | -
Nicotinate-mononucleotide adenylyltransferase | ATP C10H12N5O13P3 + Deamino-NAD+ + L-Glutamine + H2O => AMP C10H12N5O7P + L-Glutamate + H+ + Nicotinamide adenine dinucleotide + Diphosphate | cytosol | 6.3.5.1 | Nadsyn1 | -
Nicotinamide nucleotide adenylyltransferase  mitochondrial | ATP C10H12N5O13P3 + H+ + NMN C11H14N2O8P => Nicotinamide adenine dinucleotide + Diphosphate | mitochondria | 2.7.7.1, 2.7.7.18 | Nmnat3 | -
Nicotinamide-nucleotide adenylyltransferase | ATP C10H12N5O13P3 + H+ + NMN C11H14N2O8P => Nicotinamide adenine dinucleotide + Diphosphate | nucleus | 2.7.7.1, 2.7.7.18 | Nmnat1 | -
Nicotinate nucleotide adenylyltransferase  mitochondrial | ATP C10H12N5O13P3 + H+ + Nicotinate D-ribonucleotide => Deamino-NAD+ + Diphosphate | mitochondria | 2.7.7.1, 2.7.7.18 | Nmnat3 | -
ATP:nicotinamide-nucleotide adenylyltransferase, nucleus | ATP C10H12N5O13P3 + H+ + Nicotinate D-ribonucleotide => Deamino-NAD+ + Diphosphate | nucleus | 2.7.7.1, 2.7.7.18 | Nmnat1 | -
NAD(P) transhydrogenase | H+ [cytosol] + Nicotinamide adenine dinucleotide - reduced [mitochondria] + Nicotinamide adenine dinucleotide phosphate [mitochondria] => H+ [mitochondria] + Nicotinamide adenine dinucleotide [mitochondria] + Nicotinamide adenine dinucleotide phosphate - reduced [mitochondria] | several | 1.6.1.2, 1.6.1.5 | Nnt or Nnt | - Closed in the default model.